One subsystem of Model Exported from COBRA Toolbox (emilpaulitz/PCM), a genome-scale metabolic model of an organism or community that the file does not name: 3 reactions and 3 genes.

1. ATP:D-glucose 6-phosphotransferase, EC 2.7.1.1, 2.7.1.2
   Adenosine 5-triphosphate + Glucose + H+, proton -> Adenosine 5-diphosphate + D-Glucose 6-phosphate  (chloroplast)
   Genes: EZV62_021236

2. ATP:D-fructose 6-phosphotransferase, EC 2.7.1.1, 2.7.1.4
   Adenosine 5-triphosphate + H+, proton + beta-D-Fructose <-> Adenosine 5-diphosphate + D-Fructose 6-phosphate  (chloroplast)
   Genes: EZV62_004891 or EZV62_021236

3. alpha-D-Glucose 6-phosphate ketol-isomerase, EC 5.3.1.9
   alpha-D-Glucose 6-phosphate <-> D-Fructose 6-phosphate  (chloroplast)
   Genes: EZV62_021865

Genes: EZV62_021236, EZV62_021865, EZV62_004891

Subsystem: MetaCyc:sucrose degradation III (sucrose invertase)